1896979.0 (lanl/friendlyNets), a genome-scale metabolic model of Clostridium sp. 27_14: subsystems with one or two reactions
The model file names no subsystems; reactions are grouped by the subsystem or pathway that their identifiers have in BiGG, VMH, KEGG or MetaCyc, so a group may be only a fragment of its pathway.

Arginine and proline metabolism
1. Acetyl-CoA:L-glutamate N-acetyltransferase, EC 2.3.1.1
   Acetyl-CoA + L-Glutamate -> N-Acetyl-L-glutamate + CoA + H+  (cytosol)
   Genes: OKZ78696.1
2. L-glutamate 5-semialdehyde dehydratase (spontaneous)
   L-Glutamate5-semialdehyde -> 1-Pyrroline-5-carboxylate + H2O + H+  (cytosol)

(aminomethyl)phosphonate degradation
1. diphosphate phosphohydrolase, EC 3.6.1.1
   H2O + PPi -> 2 Phosphate + H+  (cytosol)
   Genes: OKZ77814.1

D-arabinose degradation II
1. D-arabinose aldose-ketose-isomerase, EC 5.3.1.3
   D-Arabinose <-> D-Ribulose  (cytosol)
   Genes: OKZ76906.1

Taurine and hypotaurine metabolism
1. ATP:acetate phosphotransferase, EC 2.7.2.1, 2.7.2.15
   Acetate + ATP <-> Acetylphosphate + ADP  (cytosol)
   Genes: OKZ76776.1 or OKZ76777.1
2. acetyl-CoA:phosphate acetyltransferase, EC 2.3.1.8
   Phosphate + Acetyl-CoA <-> CoA + Acetylphosphate  (cytosol)
   Genes: OKZ76775.1

Phenylalanine metabolism
1. acetaldehyde:NAD+ oxidoreductase (CoA-acetylating), EC 1.2.1.10
   Acetaldehyde + NAD + CoA <-> NADH + Acetyl-CoA + H+  (cytosol)
   Genes: OKZ78559.1 or OKZ78559.1
2. L-Phenylalanine:2-oxoglutarate aminotransferase, EC 2.6.1.1, 2.6.1.5, 2.6.1.57
   2-Oxoglutarate + L-Phenylalanine <-> Phenylpyruvate + L-Glutamate  (cytosol)
   Genes: OKZ78015.1

L-lysine biosynthesis I
1. L-Aspartate-4-semialdehyde hydro-lyase (adding pyruvate and cyclizing), EC 4.2.1.52
   L-Aspartate4-semialdehyde + Pyruvate -> Dihydrodipicolinate + 2 H2O + H+  (cytosol)
   Genes: OKZ77695.1

Carbon fixation in photosynthetic organisms
1. Sedoheptulose 1,7-bisphosphate D-glyceraldehyde-3-phosphate-lyase, EC 4.1.2.-, 4.1.2.13
   Sedoheptulose 1,7-bisphosphate <-> D-Erythrose4-phosphate + Glycerone-phosphate  (cytosol)
   Genes: OKZ77600.1
2. D-Fructose 6-phosphate:D-glyceraldehyde-3-phosphate glycolaldehyde transferase, EC 2.2.1.1
   D-fructose-6-phosphate + Glyceraldehyde3-phosphate <-> D-Xylulose5-phosphate + D-Erythrose4-phosphate  (cytosol)
   Genes: OKZ77393.1 or OKZ78417.1

superoxide radicals degradation
1. Superoxide:superoxide oxidoreductase, EC 1.15.1.1
   O2 + H2O2 -> 2 O2- + 2 H+  (cytosol)
   Genes: OKZ78129.1

Starch and sucrose metabolism
1. Maltose:phosphate 1-beta-D-glucosyltransferase, EC 2.4.1.8
   Maltose + Phosphate <-> D-Glucose + beta-D-Glucose 1-phosphate  (cytosol)
   Genes: OKZ78401.1

Aminoacyl-tRNA biosynthesis
1. L-Proline:tRNA(Pro) ligase (AMP-forming), EC 6.1.1.15
   tRNA(Pro) + ATP + L-Proline -> L-Prolyl-tRNA(Pro) + PPi + AMP + 2 H+  (cytosol)
   Genes: OKZ78672.1

rubber biosynthesis
1. Farnesyl diphosphate:Isopentenyl diphosphate farnesyl cistransferase, EC 2.5.1.-
   Isopentenyldiphosphate + Farnesyldiphosphate -> trans,trans,cis-Geranylgeranyl diphosphate + PPi + H+  (cytosol)
   Genes: OKZ77427.1

Butanoate metabolism
1. rxn02527, EC 1.1.1.-
   Butanal + NADH + H+ <-> n-Butanol + NAD  (cytosol)
   Genes: OKZ78458.1
2. Acetoacetate:CoA ligase (AMP-forming), EC 6.2.1.16
   Acetoacetate + ATP + CoA -> Acetoacetyl-CoA + PPi + AMP + H+  (cytosol)
   Genes: OKZ77707.1 or OKZ77570.1 or OKZ78526.1

Pantothenate and CoA biosynthesis
1. CoA:apo-[acyl-carrier-protein] pantetheinephosphotransferase, EC 2.7.8.-, 2.7.8.7
   apo-ACP + CoA <-> Adenosine 3-5-bisphosphate + ACP  (cytosol)
   Genes: OKZ77935.1

D-Alanine metabolism
1. alanine racemase, EC 5.1.1.1
   L-Alanine <-> D-Alanine  (cytosol)
   Genes: OKZ77193.1

enterobacterial common antigen biosynthesis
1. UDP-N-acetyl-D-glucosamine:undecaprenyl-phosphate N-acetyl-D-glucosamine phosphotransferase, EC 2.7.8.33
   UDP-N-acetylglucosamine + Undecaprenylphosphate <-> Undecaprenyl diphospho N-acetyl-glucosamine + UMP  (cytosol)
   Genes: OKZ77816.1

Thiamine metabolism
1. 1-Deoxy-D-xylulose-5-phosphate pyruvate-lyase (carboxylating), EC 2.2.1.7
   Pyruvate + H+ + Glyceraldehyde3-phosphate -> 1-deoxy-D-xylulose5-phosphate + CO2  (cytosol)
   Genes: OKZ78300.1
2. ATP:thiamine diphosphotransferase, EC 2.7.6.2
   ATP + Thiamin -> AMP + TPP + H+  (cytosol)

long-chain fatty acid activation
1. acyl-coenzyme A ligase, EC 6.2.1.3
   ocdca + ATP + CoA -> strcoa + PPi + AMP + H+  (cytosol)
   Genes: OKZ77707.1 or OKZ77570.1 or OKZ78526.1
2. acyl-coenzyme A ligase, EC 6.2.1.3
   Myristic acid + ATP + CoA -> Myristoyl-CoA + PPi + AMP + H+  (cytosol)
   Genes: OKZ77707.1 or OKZ77570.1 or OKZ78526.1

Glycerolipid metabolism
1. Glycerol:NAD+ oxidoreductase, EC 1.1.1.-, 1.1.1.1, 1.1.1.21
   Glycerol + NAD <-> D-Glyceraldehyde + NADH + H+  (cytosol)
   Genes: OKZ78559.1
2. D-Glyceraldehyde:NAD+ oxidoreductase, EC 1.2.1.3
   H2O + NAD + D-Glyceraldehyde -> NADH + 2 H+ + Glycerate  (cytosol)

Lipopolysaccharide biosynthesis
1. (R)-3-Hydroxytetradecanoly-[acyl-carrier-protein]:UDP-N-acetyl-glucosamine 3-O-(3-hydroxytetradecanoyl)transferase, EC 2.3.1.129
   UDP-N-acetylglucosamine + H+ + HMA -> UDP-3-O-(beta-hydroxymyristoyl)-N-acetylglucosamine + ACP  (cytosol)
   Genes: OKZ78063.1

9-decynoate biosynthesis
1. acyl-[acyl-carrier-protein] synthetase  (n-C10:0), EC 6.2.1.20
   Decanoate + ATP + ACP -> PPi + AMP + H+ + Decanoyl-ACP  (cytosol)
   Genes: OKZ78063.1

sedoheptulose bisphosphate bypass
1. ATP:Sedoheptulose 7-phosphate 1-phosphotransferase, EC 2.7.1.11
   ATP + Sedoheptulose7-phosphate -> ADP + H+ + Sedoheptulose 1,7-bisphosphate  (cytosol)
   Genes: OKZ78383.1

Pyruvate metabolism
1. Acetyl-CoA:formate C-acetyltransferase, EC 2.3.1.54
   Acetyl-CoA + Formate -> CoA + Pyruvate  (cytosol)
   Genes: OKZ78081.1

superpathway of fucose and rhamnose degradation
1. RXN0-5298, EC 5.1.3.-, 5.1.3.29
   6-deoxy-alpha-L-galactopyranose <-> 6-deoxy-beta-L-galactopyranose  (cytosol)
   Genes: OKZ76907.1

glycogen degradation I
1. maltodextrin phosphorylase, EC 2.4.1.1
   Phosphate + Maltotetraose -> Amylotriose + Glucose-1-phosphate  (cytosol)
   Genes: OKZ78401.1

Nitrogen metabolism
1. carbamate hydro-lyase, EC 3.5.1.110, 4.2.1.104
   Carbamate + 2 H+ -> CO2 + NH3  (cytosol)

Lysine degradation
1. 6-Amino-2-oxohexanoate cyclation
   2-Oxo-6-aminocaproate -> delta1-Piperideine-2-carboxylate + H2O + H+  (cytosol)

Valine, leucine and isoleucine biosynthesis
1. 2-Oxo-4-methyl-3-carboxypentanoate decarboxylation
   2-isopropyl-3-oxosuccinate + H+ -> 4MOP + CO2  (cytosol)

Tryptophan metabolism
1. rxn02989
   2-Amino-3-carboxymuconate semialdehyde -> Quinolinate + H2O  (cytosol)

L-lysine degradation VII
1. RXN-8243
   H2O2 + 2-Oxo-6-aminocaproate -> 5-Aminopentanoate + H2O + CO2  (cytosol)

superpathway of chorismate metabolism
1. 1,4-dihydroxy-2-naphthoate octaprenyltransferase, EC 2.5.1.74
   1-4-Dihydroxy-2-naphthoate + Farnesylfarnesylgeraniol -> 2-Demethylmenaquinol 8 + CO2 + PPi  (cytosol)
2. S-adenosylmethione:2-demthylmenaquinole methyltransferase (menaquinone 8), EC 2.1.1.163
   S-Adenosyl-L-methionine + 2-Demethylmenaquinol 8 -> S-Adenosyl-homocysteine + H+ + Menaquinol 8  (cytosol)

Fatty Acid Degradation
1. Acetyl-CoA:acetyl-CoA C-acetyltransferase, EC 2.3.1.9
   2 Acetyl-CoA -> CoA + Acetoacetyl-CoA  (cytosol)

poly(ribitol phosphate) wall teichoic acid biosynthesis I (B. subtilis)
1. UDP-N-acetyl-D-mannosamine:N-acetyl-beta-D-glucosaminyldiphosphoundecaprenol beta-1,4-N-acetylmannosaminyltransferase, EC 2.4.1.187
   UDP-N-acetyl-D-mannosamine + Undecaprenyl diphospho N-acetyl-glucosamine -> N-Acetyl-beta-D-mannosaminyl-1,4-N-acetyl-D- glucosaminyldiphosphoundecaprenol + UDP  (cytosol)

Riboflavin metabolism
1. ATP:riboflavin 5'-phosphotransferase, EC 2.7.1.26
   ATP + Riboflavin -> ADP + FMN + H+  (cytosol)
2. ATP:FMN adenylyltransferase, EC 2.7.7.2
   ATP + FMN -> PPi + FAD  (cytosol)

glycine betaine biosynthesis IV (from glycine)
1. S-adenosyl-L-methionine:N,N-dimethylglycine N-methyltransferase, EC 2.1.1.-, 2.1.1.157, 2.1.1.161
   S-Adenosyl-homocysteine + H+ + BET -> S-Adenosyl-L-methionine + Dimethylglycine  (cytosol)
2. S-adenosyl-L-methionine:sarcosine N-methyltransferase, EC 2.1.1.-, 2.1.1.156, 2.1.1.157
   Dimethylglycine + S-Adenosyl-homocysteine + H+ -> Sarcosine + S-Adenosyl-L-methionine  (cytosol)

Citrate cycle (TCA cycle)
1. Succinate:CoA ligase (ADP-forming), EC 6.2.1.5
   Succinate + ATP + CoA -> Succinyl-CoA + ADP + Phosphate  (cytosol)

choline-O-sulfate degradation
1. Choline sulfate sulfohydrolase, EC 3.1.6.6
   H2O + Choline sulfate -> Sulfate + H+ + Choline  (cytosol)

Biotin metabolism
1. S-Adenosyl-L-methionine:8-amino-7-oxononanoate aminotransferase, EC 2.6.1.62
   8-Amino-7-oxononanoate + S-Adenosyl-L-methionine -> 7-8-Diaminononanoate + S-Adenosyl-4-methylthio-2-oxobutanoate  (cytosol)
2. 7,8-Diaminononanoate:carbon-dioxide cyclo-ligase, EC 6.3.3.3
   ATP + CO2 + 7-8-Diaminononanoate -> ADP + Phosphate + 3 H+ + Dethiobiotin  (cytosol)

Synthesis and degradation of ketone bodies
1. succinyl-CoA:acetoacetate CoA-transferase, EC 2.8.3.5
   Succinate + Acetoacetyl-CoA -> Succinyl-CoA + Acetoacetate  (cytosol)
2. (S)-3-hydroxy-3-methylglutaryl-CoA acetoacetate-lyase (acetyl-CoA-forming), EC 4.1.3.4
   Acetyl-CoA + Acetoacetate -> HMG-CoA  (cytosol)

pyridoxal 5'-phosphate biosynthesis II
1. pyridoxal 5'-phosphate synthase (glutamine hydrolyzing), EC 4.3.3.6
   L-Glutamine + ribose-5-phosphate + Glyceraldehyde3-phosphate -> 3 H2O + Phosphate + Pyridoxal phosphate + L-Glutamate + H+  (cytosol)

UDP-N-acetylmuramoyl-pentapeptide biosynthesis III (meso-diaminopimelate containing)
1. rxn47267_c0, EC 6.3.2.aa
   ATP + L-Glutamate + UDP-N-acetylmuramoyl-L-alanine -> UDP-N-acetyl-alpha-D-muramoyl-L-alanyl-L-glutamate + ADP + Phosphate + H+  (cytosol)
2. rxn41387_c0, EC 5.1.1.e
   H2O + ATP + UDP-N-acetyl-alpha-D-muramoyl-L-alanyl-L-glutamate -> PPi + AMP + 2 H+ + UDP-N-acetylmuramoyl-L-alanyl-D-glutamate  (cytosol)

Tyrosine metabolism
1. L-tyrosine:pyruvate aminotransferase, EC 2.6.1.58
   Pyruvate + L-Tyrosine -> L-Alanine + p-hydroxyphenylpyruvate  (cytosol)

L-cysteine degradation II
1. rxn47875_c0
   L-Cysteine -> H+ + H2S + Dehydroalanine  (cytosol)

2-aminoethylphosphonate degradation III
1. (2-aminoethyl)phosphonate,2-oxoglutarate:oxygen oxidoreductase (1-hydroxylating), EC 1.14.11.46
   O2 + 2-Oxoglutarate + Ciliatine -> 1-Hydroxy-2-aminoethylphosphonate + CO2 + Succinate  (cytosol)
2. 2-amino-1-hydroxyethylphosphonate:oxygen 1-oxidoreductase (glycine-forming), EC 1.13.11.78
   O2 + 1-Hydroxy-2-aminoethylphosphonate -> Phosphate + Glycine + 2 H+  (cytosol)

ATP biosynthesis
1. coupling factors (F0, F1 and CF1), EC 3.6.3.14, 7.1.2.2
   ADP [cytosol] + Phosphate [cytosol] + 4 H+ [extracellular space] -> H2O [cytosol] + ATP [cytosol] + 3 H+ [cytosol]